Tyrosine Biosynthesis (SMP0398015, PW327307)

Organism: Escherichia coli UMN026
Category: Metabolite Pathway / Metabolic
Propagated by homology from SMP0000826

Description
Tyrosine is one of the amino acid used in protein synthesis. The tyrosine biosynthesis pathways is connected with the chorismate biosynthesis pathway. Chorismate biosynthesis produce the chorismate, which can further be converted to prephenate by T-protein. Combined with cofactor, NAD, prephenate has been further converted to 4-Hydroxyphenylpyruvic acid by T-protein with generated NADH and carbon dioxide. Tyrosine aminotransferase catalyzes 4-Hydroxyphenylpyruvic acid to tyrosine, and also converts glutamic acid to oxoglutaric acid. Tyrosine will be further catalyzed into various molecules such as 2-iminoacetate, p-Cresol, 5'Deoxyadenosine and L-Methionine; or it will be exported from cell via the lysine exporter.

References
PMID 6396419, PMID 9205837, PMID 9278503, PMID 3521591, PMID 3907634, PMID 3308851, PMID 8432721, PMID 8265357, PMID 2168385, PMID 3038201, PMID 1658595, PMID 8905232, PMID 16738553